One subsystem of SRR9275163.asm1 (Gibbons-Lab/2021_microbiome_course_data), a genome-scale metabolic model of an organism or community that the file does not name: 7 reactions and 3 genes.
The model file names no subsystems; reactions are grouped by the subsystem or pathway that their identifiers have in BiGG, VMH, KEGG or MetaCyc, so a group may be only a fragment of its pathway.

1. Transport by Glut-5 Transporter into Extracellular Space
   D-Glucarate [extracellular space] ⇌ D-Glucarate [cytosol]

2. Glycerate kinase
   ATP + (R)-Glycerate → 3-Phospho-D-glycerate + ADP + H+  (cytosol)
   Genes: k141_8_207

3. Glycerophosphodiester phosphodiesterase (Glycerophosphocholine)
   Sn-Glycero-3-phosphocholine + H2O → Choline + Glycerol 3-phosphate + H+  (extracellular space)
   Genes: k141_48_25

4. Glycerophosphodiester phosphodiesterase (Glycerophosphoethanolamine)
   Glycerophosphoglycerol + H2O → Glycerol 3-phosphate + Glycerol + H+  (extracellular space)
   Genes: k141_48_25

5. Glycerophosphodiester phosphodiesterase (Glycerophosphoserine)
   Glycerophosphoserine + H2O → Glycerol 3-phosphate + H+ + L-Serine  (extracellular space)
   Genes: k141_48_25

6. Glycerophosphodiester phosphodiesterase (Glycerophosphoglycerol)
   Glycerophosphoglycerol [extracellular space] + H2O [cytosol] → Glycerol 3-phosphate [cytosol] + Glycerol [cytosol] + H+ [cytosol]
   Genes: k141_48_25

7. NAD diphosphatase, peroxisomal
   H2O + NAD+ ⇌ AMP + NMN + 2 H+  (cytosol)
   Genes: k141_57_77

Genes: k141_8_207, k141_48_25, k141_57_77

Subsystem: Lipid Metabolism